One subsystem of I46 (AGStecher/OMM12-Resource), a genome-scale metabolic model of [Clostridium] innocuum: 6 reactions and 1 gene.

1. Butanoate:CoA ligase (AMP-forming), EC 6.2.1.2
   ATP + CoA + Butyrate => PPi + H+ + AMP + Butyryl-CoA  (cytosol)

2. acyl-CoA oxidase (octadecanoyl-CoA), peroxisomal, EC 1.3.3.6
   H+ + O2 + strcoa => H2O2 + (2E)-Octadecenoyl-CoA  (cytosol)
   Genes: QQR25552_1

3. acyl-CoA oxidase (hexadecanoyl-CoA), peroxisomal, EC 1.3.3.6
   O2 + Palmitoyl-CoA => H2O2 + (2E)-Hexadecenoyl-CoA  (cytosol)
   Genes: QQR25552_1

4. acyl-CoA oxidase, EC 1.3.3.6
   O2 + Myristoyl-CoA => H2O2 + (2E)-Tetradecenoyl-CoA  (cytosol)
   Genes: QQR25552_1

5. acyl-CoA oxidase (dodecanoyl-CoA), peroxisomal, EC 1.3.3.6
   O2 + Lauroyl-CoA => H2O2 + (2E)-Dodecenoyl-CoA  (cytosol)
   Genes: QQR25552_1

6. acyl-CoA oxidase (decanoyl-CoA), peroxisomal, EC 1.3.3.6
   O2 + Decanoyl-CoA => H2O2 + (2E)-Decenoyl-CoA  (cytosol)
   Genes: QQR25552_1

Subsystem: 6-gingerol analog biosynthesis (engineered)